One subsystem of output (mishakula-group/BioEMMA_article), a genome-scale metabolic model of an organism or community that the file does not name: 22 reactions and 6 genes.

reaction | equation | compartment | EC | gene rule | PMID
Succinyl-CoA:acetyl-CoA C-acyltransferase | CoA + 3-Oxoadipyl-CoA -> Acetyl-CoA + Succinyl-CoA | cytosol | 2.3.1.16, 2.3.1.9 | BJKHBEAE_00895 or BJKHBEAE_00962 or BJKHBEAE_01083 or BJKHBEAE_03118 or BJKHBEAE_04013 | -
Acetyl-CoA:acetyl-CoA C-acetyltransferase | 2 Acetyl-CoA <-> CoA + Acetoacetyl-CoA | cytosol | 2.3.1.16, 2.3.1.9 | BJKHBEAE_00895 or BJKHBEAE_00962 or BJKHBEAE_01083 or BJKHBEAE_03118 or BJKHBEAE_04013 | -
acetyl-CoA:propanoyl-CoA 2-C-acetyltransferase | Acetyl-CoA + Propionyl-CoA <-> CoA + 2-Methylacetoacetyl-CoA | cytosol | 2.3.1.16, 2.3.1.9 | BJKHBEAE_00895 or BJKHBEAE_00962 or BJKHBEAE_01083 or BJKHBEAE_03118 or BJKHBEAE_04013 | -
butanoyl-CoA:acetyl-CoA C-butanoyltransferase | Acetyl-CoA + Butyryl-CoA <-> CoA + 3-Oxohexanoyl-CoA | cytosol | 2.3.1.16, 2.3.1.9 | BJKHBEAE_00895 or BJKHBEAE_00962 or BJKHBEAE_01083 or BJKHBEAE_03118 or BJKHBEAE_04013 | -
Octanoyl-CoA:acetyl-CoA C-acyltransferase | Acetyl-CoA + Octanoyl-CoA <-> CoA + 3-Oxodecanoyl-CoA | cytosol | 2.3.1.16, 2.3.1.9 | BJKHBEAE_00895 or BJKHBEAE_00962 or BJKHBEAE_01083 or BJKHBEAE_03118 or BJKHBEAE_04013 | -
myristoyl-CoA:acetylCoA C-myristoyltransferase | Acetyl-CoA + Myristoyl-CoA <-> CoA + 3-Oxopalmitoyl-CoA | cytosol | 2.3.1.16, 2.3.1.9 | BJKHBEAE_00895 or BJKHBEAE_00962 or BJKHBEAE_01083 or BJKHBEAE_03118 or BJKHBEAE_04013 | -
Decanoyl-CoA:acetyl-CoA C-acyltransferase | Acetyl-CoA + Decanoyl-CoA <-> CoA + 3-Oxododecanoyl-CoA | cytosol | 2.3.1.16, 2.3.1.9 | BJKHBEAE_00895 or BJKHBEAE_00962 or BJKHBEAE_01083 or BJKHBEAE_03118 or BJKHBEAE_04013 | -
Hexanoyl-CoA:acetyl-CoA C-acyltransferase | Acetyl-CoA + Hexanoyl-CoA <-> CoA + 3-Oxooctanoyl-CoA | cytosol | 2.3.1.16, 2.3.1.9 | BJKHBEAE_00895 or BJKHBEAE_00962 or BJKHBEAE_01083 or BJKHBEAE_03118 or BJKHBEAE_04013 | -
rxn03796 | CoA + Benzoyl acetyl-CoA <-> H+ + Acetyl-CoA + Benzoyl-CoA | cytosol | 2.3.1.16, 2.3.1.9 | BJKHBEAE_00895 or BJKHBEAE_00962 or BJKHBEAE_01083 or BJKHBEAE_03118 or BJKHBEAE_04013 | -
Acyl-CoA:acetyl-CoA C-acyltransferase | Acetyl-CoA + Acyl-CoA <-> CoA + 3-Oxoacyl-CoA | cytosol | 2.3.1.16, 2.3.1.9 | BJKHBEAE_00895 or BJKHBEAE_00962 or BJKHBEAE_01083 or BJKHBEAE_03118 or BJKHBEAE_04013 | -
Lauroyl-CoA:acetyl-CoA C-acyltransferase | Acetyl-CoA + Lauroyl-CoA <-> CoA + 3-Oxotetradecanoyl-CoA | cytosol | 2.3.1.16, 2.3.1.9 | BJKHBEAE_00895 or BJKHBEAE_00962 or BJKHBEAE_01083 or BJKHBEAE_03118 or BJKHBEAE_04013 | -
rxn07681 | Acetyl-CoA + OPC6-CoA <-> CoA + 3-Oxo-OPC8-CoA | cytosol | 2.3.1.16, 2.3.1.9 | BJKHBEAE_00895 or BJKHBEAE_00962 or BJKHBEAE_01083 or BJKHBEAE_03118 or BJKHBEAE_04013 | -
rxn07685 | Acetyl-CoA + OPC4-CoA <-> CoA + 3-Oxo-OPC6-CoA | cytosol | 2.3.1.16, 2.3.1.9 | BJKHBEAE_00895 or BJKHBEAE_00962 or BJKHBEAE_01083 or BJKHBEAE_03118 or BJKHBEAE_04013 | -
rxn07689 | Acetyl-CoA + (+)-7-Isojasmonic acid CoA <-> CoA + 3-Oxo-OPC4-CoA | cytosol | 2.3.1.16, 2.3.1.9 | BJKHBEAE_00895 or BJKHBEAE_00962 or BJKHBEAE_01083 or BJKHBEAE_03118 or BJKHBEAE_04013 | -
rxn07727 | Acetyl-CoA + (4Z,7Z,10Z,13Z,16Z,19Z)-Docosahexaenoyl-CoA <-> CoA + (6Z,9Z,12Z,15Z,18Z,21Z)-3-Oxotetracosahexa-6,9,12,15,18,21-enoyl-CoA | cytosol | 2.3.1.16, 2.3.1.9 | BJKHBEAE_00895 or BJKHBEAE_00962 or BJKHBEAE_01083 or BJKHBEAE_03118 or BJKHBEAE_04013 | -
rxn07743 | Acetyl-CoA + (4Z,7Z,10Z,13Z,16Z)-Docosapentaenoyl-CoA <-> CoA + (6Z,9Z,12Z,15Z,18Z)-3-Oxotetracosapenta-6,9,12,15,18-enoyl-CoA | cytosol | 2.3.1.16, 2.3.1.9 | BJKHBEAE_00895 or BJKHBEAE_00962 or BJKHBEAE_01083 or BJKHBEAE_03118 or BJKHBEAE_04013 | -
7-methyl-3-oxo-6-octenoyl-CoA:acetyl-CoA C-acyltransferase | CoA + 7-Methyl-3-oxo-6-octenoyl-CoA <-> Acetyl-CoA + 5-Methylhex-4-enoyl-CoA | cytosol | 2.3.1.16, 2.3.1.9 | BJKHBEAE_00895 or BJKHBEAE_00962 or BJKHBEAE_01083 or BJKHBEAE_03118 or BJKHBEAE_04013 | -
3-methylcrotonyl-CoA:acetyl-CoA C-acyltransferase | CoA + 5-Methyl-3-oxo-4-hexenoyl-CoA <-> H+ + Acetyl-CoA + Dimethylacryloyl-CoA | cytosol | 2.3.1.16, 2.3.1.9 | BJKHBEAE_00895 or BJKHBEAE_00962 or BJKHBEAE_01083 or BJKHBEAE_03118 or BJKHBEAE_04013 | -
Isopentenyl-diphosphate delta3-delta2-isomerase | Isopentenyldiphosphate <-> DMAPP | cytosol | 5.3.3.2 | BJKHBEAE_02351 | -
acetyl-CoA C-acyltransferase, putative / 3-ketoacyl-CoA thiolase, putative | CoA + 3alpha,7alpha-Dihydroxy-5beta-24-oxocholestanoyl-CoA -> Propionyl-CoA + Chenodeoxyglycocholoyl-CoA | cytosol | 2.3.1.16, 2.3.1.9 | BJKHBEAE_00895 or BJKHBEAE_00962 or BJKHBEAE_01083 or BJKHBEAE_03118 or BJKHBEAE_04013 | -
3-ketoacyl-CoA thiolase | CoA + 3-Oxostearoyl-CoA -> H+ + Acetyl-CoA + Palmitoyl-CoA | cytosol | 2.3.1.16, 2.3.1.9 | BJKHBEAE_00895 or BJKHBEAE_00962 or BJKHBEAE_01083 or BJKHBEAE_03118 or BJKHBEAE_04013 | -
Isopentenyl phosphate isomerase | Isopentenyl phosphate <-> DMAP | cytosol | 5.3.3.2 | BJKHBEAE_02351 | -

Genes: BJKHBEAE_00895, BJKHBEAE_00962, BJKHBEAE_01083, BJKHBEAE_03118, BJKHBEAE_04013, BJKHBEAE_02351

Subsystem: isoprene biosynthesis II (engineered)